# D-Amino acid metabolism - Flavobacterium sp. YJ01
KEGG pathway fly00470
Organism: Flavobacterium sp. YJ01 (Prokaryotes > Bacteria > Bacteroidota > Flavobacterium)
Genes are placed on KEGG's reference pathway by orthology. The organism may not use every step.
Only part of this genome's gene assignments is listed here.
Class: Metabolism > Metabolism of other amino acids

## Reactions
* D-Glutamate => UDP-N-acetylmuramoyl-L-alanyl-D-glutamate. ATP + UDP-N-acetylmuramoyl-L-alanine + D-Glutamate <=> ADP + Orthophosphate + UDP-N-acetylmuramoyl-L-alanyl-D-glutamate (R02783, EC 6.3.2.9). Catalysed by UDP-N-acetylmuramoylalanine--D-glutamate ligase: murD (P0R33_08810).
* L-Glutamate <=> D-Glutamate (R00260, EC 5.1.1.3). Catalysed by glutamate racemase: murI (P0R33_09375).
* LL-2,6-Diaminoheptanedioate <=> meso-2,6-Diaminoheptanedioate (R02735, EC 5.1.1.7). Catalysed by diaminopimelate epimerase: dapF (P0R33_17200).
